One subsystem of filtered-Reactions.tbl (DriesClose/Validation-PaRMMoSaHN), a genome-scale metabolic model of an organism or community that the file does not name: 5 reactions and 1 gene.

reaction | equation | compartment | EC | gene rule | PMID
acyl-CoA oxidase (octadecanoyl-CoA), peroxisomal | H+ + O2 + strcoa → H2O2 + (2E)-Octadecenoyl-CoA | cytosol | 1.3.3.6 | KMAKEL_15255 | -
acyl-CoA oxidase (hexadecanoyl-CoA), peroxisomal | O2 + Palmitoyl-CoA → H2O2 + (2E)-Hexadecenoyl-CoA | cytosol | 1.3.3.6 | KMAKEL_15255 | -
acyl-CoA oxidase | O2 + Myristoyl-CoA → H2O2 + (2E)-Tetradecenoyl-CoA | cytosol | 1.3.3.6 | KMAKEL_15255 | -
acyl-CoA oxidase (dodecanoyl-CoA), peroxisomal | O2 + Lauroyl-CoA → H2O2 + (2E)-Dodecenoyl-CoA | cytosol | 1.3.3.6 | KMAKEL_15255 | -
acyl-CoA oxidase (decanoyl-CoA), peroxisomal | O2 + Decanoyl-CoA → H2O2 + (2E)-Decenoyl-CoA | cytosol | 1.3.3.6 | KMAKEL_15255 | -

Subsystem: (4Z,7Z,10Z,13Z,16Z)-docosapentaenoate biosynthesis (6-desaturase)